M_Bacteroides_ovatus_ATCC_8483 (IdunBurgos/SteadierCom-Case-Studies): Lipopolysaccharide Biosynthesis / Recycling
Organism: Bacteroides ovatus ATCC 8483
27 reactions and 11 genes.
The model file names no subsystems; reactions are grouped by the subsystem or pathway that their identifiers have in BiGG, VMH, KEGG or MetaCyc, so a group may be only a fragment of its pathway.

1. Endotoxin Synthesis (lauroyl transferase), EC 2.3.1.-
   Dodecanoyl-ACP (n-C12:0ACP) + KDO(2)-lipid IV(A) -> acyl carrier protein + KDO(2)-lipid IV(A) with laurate  (cytoplasm)
   Genes: 411476.11.peg.2687

2. UDP-N-acetylglucosamine acyltransferase, EC 2.3.1.129
   (R)-3-Hydroxytetradecanoyl-[acyl-carrier protein] + UDP-N-acetyl-alpha-D-glucosamine(2-) <-> acyl carrier protein + UDP-3-O-(3-hydroxytetradecanoyl)-N-acetylglucosamine  (cytoplasm)
   Genes: 411476.11.peg.2193 or 411476.11.peg.4290

3. UDP-3-O-acetylglucosamine deacetylase, EC 3.5.1.108
   H2O + UDP-3-O-(3-hydroxytetradecanoyl)-N-acetylglucosamine -> Acetate + UDP-3-O-(3-hydroxytetradecanoyl)-D-glucosamine  (cytoplasm)

4. UDP-3-O-(3-hydroxymyristoyl)glucosamine acyltransferase, EC 2.3.1.191
   (R)-3-Hydroxytetradecanoyl-[acyl-carrier protein] + UDP-3-O-(3-hydroxytetradecanoyl)-D-glucosamine -> acyl carrier protein + H+ + UDP-2,3-bis(3-hydroxytetradecanoyl)glucosamine  (cytoplasm)
   Genes: 411476.11.peg.4292

5. Lipid A disaccaride synthase, EC 2.4.1.182
   2,3-Bis(3-hydroxytetradecanoyl)-beta-D-glucosaminyl 1-phosphate + UDP-2,3-bis(3-hydroxytetradecanoyl)glucosamine -> H+ + Lipid A Disaccharide + UDP  (cytoplasm)
   Genes: 411476.11.peg.4092

6. Tetraacyldisaccharide 4kinase, EC 2.7.1.130
   ATP + Lipid A Disaccharide -> ADP + H+ + 2,3,23-Tetrakis(beta-hydroxymyristoyl)-D-glucosaminyl-1,6-beta-D-glucosamine 1,4-bisphosphate  (cytoplasm)
   Genes: 411476.11.peg.2479

7. 3-deoxy-D-manno-octulosonic acid transferase, EC 2.4.99.12
   CMP-3-deoxy-D-manno-octulosonate + 2,3,23-Tetrakis(beta-hydroxymyristoyl)-D-glucosaminyl-1,6-beta-D-glucosamine 1,4-bisphosphate -> CMP + H+ + KDO-lipid IV(A)  (cytoplasm)
   Genes: 411476.11.peg.692

8. UDP-sugar hydrolase, EC 3.6.1.45
   H2O + UDP-2,3-bis(3-hydroxytetradecanoyl)glucosamine -> 2 H+ + 2,3-Bis(3-hydroxytetradecanoyl)-beta-D-glucosaminyl 1-phosphate + UMP  (cytoplasm)
   Genes: 411476.11.peg.2969

9. Endotoxin Synthesis (myristoyl transferase), EC 2.3.1.-
   KDO(2)-lipid IV(A) with laurate + Myristoyl-ACP (n-C14:0ACP) -> acyl carrier protein + KDO(2)-lipid (A)  (cytoplasm)

10. heptosyltransferase I (LPS core synthesis), EC 2.4.1.-
   ADP-L-glycero-D-manno-heptose + KDO(2)-lipid (A) -> ADP + H+ + heptosyl-kdo2-lipidA  (cytoplasm)

11. heptosyltransferase II (LPS core synthesis), EC 2.4.1.-
   ADP-L-glycero-D-manno-heptose + heptosyl-kdo2-lipidA -> ADP + H+ + heptosyl-heptosyl-kdo2-lipidA  (cytoplasm)

12. LPS heptose kinase I (LPS core synthesis), EC 2.7.1.166
   ATP + heptosyl-heptosyl-kdo2-lipidA -> ADP + H+ + phospho-heptosyl-heptosyl-kdo2-lipidA  (cytoplasm)

13. heptosyltransferase III (LPS core synthesis), EC 2.4.1.-
   ADP-L-glycero-D-manno-heptose + phospho-heptosyl-heptosyl-kdo2-lipidA -> ADP + H+ + heptosyl-phospho-heptosyl-heptosyl-kdo2-lipidA  (cytoplasm)

14. LPS heptose kinase II (LPS core synthesis), EC 2.7.1.167
   ATP + heptosyl-phospho-heptosyl-heptosyl-kdo2-lipidA -> ADP + H+ + phospho-heptosyl-phospho-heptosyl-heptosyl-kdo2-lipidA  (cytoplasm)

15. 3-deoxy-D-manno-octulosonic acid transferase III (LPS core biosynthesis), EC 2.4.99.12
   CMP-3-deoxy-D-manno-octulosonate + phospho-heptosyl-phospho-heptosyl-heptosyl-kdo2-lipidA -> CMP + H+ + kdo-phospho-heptosyl-phospho-heptosyl-heptosyl-kdo2-lipidA  (cytoplasm)

16. rhamnosyltransferase I (LPS core biosynthesis), EC 2.4.1.-
   dTDP-L-rhamnose + kdo-phospho-heptosyl-phospho-heptosyl-heptosyl-kdo2-lipidA -> dTDP + H+ + inner core oligosaccharide lipid A (E coli)  (cytoplasm)

17. glucosyltransferase I (LPS core synthesis), EC 2.4.1.-
   inner core oligosaccharide lipid A (E coli) + UDPglucose -> glucosyl-inner core oligosaccharide lipid A + H+ + UDP  (cytoplasm)

18. galactosyltransferase I (LPS core synthesis), EC 2.4.1.-
   glucosyl-inner core oligosaccharide lipid A + UDPglucose -> galactosyl-glucosyl-inner core oligosaccharide lipid A + H+ + UDP  (cytoplasm)

19. glucosyltransferase II (LPS core synthesis), EC 2.4.1.-
   galactosyl-glucosyl-inner core oligosaccharide lipid A + UDPglucose -> glucosyl-galactosyl-glucosyl-inner core oligosaccharide lipid A + H+ + UDP  (cytoplasm)

20. glucosyltransferase III (LPS core synthesis), EC 2.4.1.-
   glucosyl-galactosyl-glucosyl-inner core oligosaccharide lipid A + UDPglucose -> glucosyl-glucosyl-galactosyl-glucosyl-inner core oligosaccharide lipid A + H+ + UDP  (cytoplasm)

21. heptosyltransferase IV (LPS core synthesis), EC 2.4.1.56
   ADP-L-glycero-D-manno-heptose + glucosyl-glucosyl-galactosyl-glucosyl-inner core oligosaccharide lipid A -> ADP + core oligosaccharide lipid A + H+  (cytoplasm)

22. D-glycero-D-manno-heptose 7-phosphate kinase, EC 2.7.1.167, 2.7.7.70
   ATP + D-Glycero-D-manno-heptose 7-phosphate -> ADP + D-Glycero-D-manno-heptose 1,7-bisphosphate + H+  (cytoplasm)

23. D-glycero-D-manno-heptose 1,7-bisphosphate phosphatase, EC 3.1.3.82, 3.1.3.83
   D-Glycero-D-manno-heptose 1,7-bisphosphate + H2O -> D-Glycero-D-manno-heptose 1-phosphate + phosphate  (cytoplasm)
   Genes: 411476.11.peg.4708

24. D-glycero-D-manno-hepose 1-phosphate adenyltransferase, EC 2.7.1.167, 2.7.7.70
   ATP + D-Glycero-D-manno-heptose 1-phosphate + H+ -> ADP-D-glycero-D-manno-heptose + Diphosphate  (cytoplasm)

25. ADP-D-glycero-D-manno-heptose epimerase, EC 5.1.3.20
   ADP-D-glycero-D-manno-heptose -> ADP-L-glycero-D-manno-heptose  (cytoplasm)

26. 3-deoxy-manno-octulosonate-8-phosphatase, EC 3.1.3.45
   H2O + 3-Deoxy-D-manno-octulosonate 8-phosphate -> 3-Deoxy-D-manno-2-octulosonate + phosphate  (cytoplasm)
   Genes: 411476.11.peg.3774

27. 3-deoxy-manno-octulosonate cytidylyltransferase, EC 2.7.7.38
   CTP + 3-Deoxy-D-manno-2-octulosonate -> CMP-3-deoxy-D-manno-octulosonate + Diphosphate  (cytoplasm)
   Genes: 411476.11.peg.220

Genes: 411476.11.peg.2687, 411476.11.peg.4708, 411476.11.peg.220, 411476.11.peg.3774, 411476.11.peg.4092, 411476.11.peg.692, 411476.11.peg.2479, 411476.11.peg.4292, 411476.11.peg.2193, 411476.11.peg.4290, 411476.11.peg.2969